1307442.5 (emmamglass/Bacterial_Pathogens_GENRE_Database): Galactose metabolism
Organism: Fusobacterium hwasookii ChDC F174
11 reactions and 6 genes.
The model file names no subsystems; reactions are grouped by the subsystem or pathway that their identifiers have in BiGG, VMH, KEGG or MetaCyc, so a group may be only a fragment of its pathway.
Identifiers like fhw:RN87_02310 are KEGG genes, often of other species, which seem to stand in for this genome's matching genes.

1. 4-epimerase, EC 5.1.3.2
   UDP-glucose <-> UDP-galactose  (cytosol)
   Genes: fhw:RN87_02310

2. UDPglucose:alpha-D-galactose-1-phosphate uridylyltransferase, EC 2.7.7.12
   UDP-glucose + D-Galactose 1-phosphate <-> UDP-galactose + Glucose-1-phosphate  (cytosol)
   Genes: fhw:RN87_02315

3. ATP:D-galactose 1-phosphotransferase, EC 2.7.1.6
   Galactose + ATP <-> D-Galactose 1-phosphate + ADP + H+  (cytosol)
   Genes: fhw:RN87_02320

4. CTP:D-Tagatose 6-phosphate 1-phosphotransferase, EC 2.7.1.11
   D-Tagatose 6-phosphate + CTP <-> D-Tagatose 1,6-biphosphate + H+ + CDP  (cytosol)
   Genes: fhw:RN87_05115

5. ITP:D-Tagatose 6-phosphate 1-phosphotransferase, EC 2.7.1.11
   ITP + D-Tagatose 6-phosphate <-> IDP + H+ + D-Tagatose 1,6-biphosphate  (cytosol)
   Genes: fhw:RN87_05115

6. UTP:D-Tagatose 6-phosphate 1-phosphotransferase, EC 2.7.1.11
   UTP + D-Tagatose 6-phosphate <-> UDP + H+ + D-Tagatose 1,6-biphosphate  (cytosol)
   Genes: fhw:RN87_05115

7. ATP:D-tagatose-6-phosphate 1-phosphotransferase, EC 2.7.1.11, 2.7.1.144, 2.7.1.56
   ATP + D-Tagatose 6-phosphate <-> ADP + H+ + D-Tagatose 1,6-biphosphate  (cytosol)
   Genes: fhw:RN87_05115

8. Stachyose Fructohydrolase, EC 3.2.1.26
   Stachyose + H2O <-> Manninotriose + D-Fructose  (cytosol)
   Genes: fhw:RN87_09490

9. Sucrose Alpha-Glucohydrolase, EC 3.2.1.10, 3.2.1.20, 3.2.1.26
   H2O + Sucrose <-> D-Fructose + ALPHA-D-GLUCOSE  (cytosol)
   Genes: fhw:RN87_09490

10. Raffinose Fructohydrolase, EC 3.2.1.26
   Melitose + H2O <-> Melibiose + D-Fructose  (cytosol)
   Genes: fhw:RN87_09490

11. Protein-N(pai)-phosphohistidine:N-Acetyl-D-galactosamine N(pai)-phosphotransferase, EC 2.7.1.69
   N-Acetyl-beta-D-galactosamine + Protein N-pros-phosphohistidine <-> N-Acetyl-D-galactosamine 6-phosphate + Protein histidine  (cytosol)
   Genes: cbut:ATN24_03465